One subsystem of NT5014 (franciscozorrilla/melanie_screen_GEMs), a genome-scale metabolic model of an organism or community that the file does not name: 4 reactions and 3 genes.
The model file names no subsystems; reactions are grouped by the subsystem or pathway that their identifiers have in BiGG, VMH, KEGG or MetaCyc, so a group may be only a fragment of its pathway.

1. Glycine C acetyltransferase  irreversible, EC 2.3.1.37
   L-2-Amino-3-oxobutanoate + CoA => Acetyl-CoA + Glycine  (cytosol)
   Genes: NZ_DS499577_1_527

2. HSDx, EC 1.1.1.3
   L-Homoserine + NAD+ <=> L-Aspartate 4-semialdehyde + H+ + NADH  (cytosol)
   Genes: NZ_DS499581_1_14

3. L-allo-Threonine Aldolase, EC 4.1.2.5
   L-Allo-threonine => Acetaldehyde + Glycine  (cytosol)
   Genes: NZ_DS499577_1_404

4. Threonine aldolase, EC 4.1.2.5
   L-Threonine => Acetaldehyde + Glycine  (cytosol)
   Genes: NZ_DS499577_1_404

Subsystem: Glycine, serine, alanine, and threonine metabolism